One subsystem of Path2Models BMID000000142029, a genome-scale metabolic model of Shewanella baltica (strain OS678): 2 reactions and 2 genes.
The model assigns no subsystems; reactions are grouped by the KEGG pathway of their KEGG reaction, so a group may be only a fragment of its pathway. Arrows are two-way because the pipeline did not curate directions.

reaction | equation | compartment | EC | gene rule | PMID
Penicillin hydrolase | H2O + penicillin ⇌ penicilloic acid | intracellular | 3.5.2.6 | ampC [Sbal678_2383] | -
R04872 | isopenicillin N(1-) + 2 H2O ⇌ N-[(5S)-5-ammonio-5-carboxylatopentanoyl]-L-cysteinyl-D-valinate + dioxygen | intracellular | 1.21.3.1 | SBAL678_RS33005 [Sbal678_1929] | -

Subsystem: Penicillin and cephalosporin biosynthesis